D-ALANINE METABOLISM in an organism or community that the file does not name
Subsystem of reduced_model_S13 (LewisLabUCSD/iCHO3K), a genome-scale metabolic model of an organism or community that the file does not name. It holds 3 reactions and 3 genes.

1. D-Alanine transport to perixosome (DALAxt)
   d-alanine [cytosol] → d-alanine [peroxisome]

2. D-Alanine Oxidase (x) (DALAOXx), EC 1.4.3.19, 1.4.3.3
   h2o + o2 + d-alanine → pyruvate + hydrogen peroxide + ammonium  (peroxisome)
   Genes: Dao

3. pyruvate peroxisomal transport via proton symport (PYRt2p)
   H+ [cytosol] + pyruvate [cytosol] ⇌ pyruvate [peroxisome] + H+ [peroxisome]
   Genes: Slc16a1 or Slc16a7

Genes: Dao, Slc16a1, Slc16a7